Glycerophospholipid metabolism in an organism or community that the file does not name
Subsystem of AA5 (Toepfer-Lab/C7-maize-syncom), a genome-scale metabolic model of an organism or community that the file does not name. It holds 84 reactions and 15 genes.
The model file names no subsystems; reactions are grouped by the subsystem or pathway that their identifiers have in BiGG, VMH, KEGG or MetaCyc, so a group may be only a fragment of its pathway.

1. 2-acyl-glycerophospho-glycerol acyltransferase (n-C12:0)
   2-Acyl-sn-glycero-3-phosphoglycerol (n-C12:0) + ATP + Dodecanoate (n-C12:0) → AMP + Phosphatidylglycerol (didodecanoyl, n-C12:0) + Diphosphate  (cytosol)

2. 2-acyl-glycerophospho-glycerol acyltransferase (n-C14:0)
   2-Acyl-sn-glycero-3-phosphoglycerol (n-C14:0) + ATP + Tetradecanoate (n-C14:0) → AMP + Phosphatidylglycerol (ditetradecanoyl, n-C14:0) + Diphosphate  (cytosol)

3. 2-acyl-glycerophospho-glycerol acyltransferase (n-C14:1)
   2-Acyl-sn-glycero-3-phosphoglycerol (n-C14:1) + ATP + Tetradecenoate (n-C14:1) → AMP + Phosphatidylglycerol (ditetradec-7-enoyl, n-C14:1) + Diphosphate  (cytosol)

4. 2-acyl-glycerophospho-glycerol acyltransferase (n-C18:0)
   2-Acyl-sn-glycero-3-phosphoglycerol (n-C18:0) + ATP + Octadecanoate (n-C18:0) → AMP + Phosphatidylglycerol (dioctadecanoyl, n-C18:0) + Diphosphate  (cytosol)

5. Acyl-(acyl carrier protein):phosphate acyltransferase (C16:0)
   H+ + Palmitoyl-ACP (n-C16:0ACP) + Phosphate → Acyl carrier protein + Hexadecanoyl-phosphate (n-C16:0)  (cytosol)
   Genes: WP_002976354.1

6. Acyl-phosphate:glycerol-3-phosphate acyltransferase (C16:0)
   Glycerol 3-phosphate + Hexadecanoyl-phosphate (n-C16:0) → 1-hexadecanoyl-sn-glycerol 3-phosphate + H+ + Phosphate  (cytosol)

7. 1-hexadecanoyl-sn-glycerol 3-phosphate O-acyltransferase (n-C16:0), EC 2.3.1.51
   1-hexadecanoyl-sn-glycerol 3-phosphate + Palmitoyl-ACP (n-C16:0ACP) → Acyl carrier protein + 1,2-dihexadecanoyl-sn-glycerol 3-phosphate  (cytosol)
   Genes: WP_238594307.1

8. CDP-diacylglycerol synthetase (n-C16:0), EC 2.7.7.41
   CTP + H+ + 1,2-dihexadecanoyl-sn-glycerol 3-phosphate → CDP-1,2-dihexadecanoylglycerol + Diphosphate  (cytosol)
   Genes: WP_034693239.1 or WP_079240096.1

9. Phosphatidylglycerol synthase (n-C16:0), EC 2.7.8.5
   CDP-1,2-dihexadecanoylglycerol + Glycerol 3-phosphate → CMP + H+ + Phosphatidylglycerophosphate (dihexadecanoyl, n-C16:0)  (cytosol)

10. Phosphatidylglycerol phosphate phosphatase (n-C16:0), EC 3.1.3.27
   H2O + Phosphatidylglycerophosphate (dihexadecanoyl, n-C16:0) → Phosphatidylglycerol (dihexadecanoyl, n-C16:0) + Phosphate  (cytosol)
   Genes: WP_076594296.1

11. Phosphatidylserine syntase (n-C16:0), EC 2.7.8.8
   CDP-1,2-dihexadecanoylglycerol + L-Serine → CMP + H+ + Phosphatidylserine (dihexadecanoyl, n-C16:0)  (cytosol)
   Genes: WP_079243001.1

12. Phosphatidylserine decarboxylase (n-C16:0), EC 4.1.1.65
   H+ + Phosphatidylserine (dihexadecanoyl, n-C16:0) → CO2 + Phosphatidylethanolamine (dihexadecanoyl, n-C16:0)  (cytosol)
   Genes: WP_079240097.1 or WP_079241755.1

13. Acyl-(acyl carrier protein):phosphate acyltransferase (C18:1)
   H+ + Cis-octadec-11-enoyl-[acyl-carrier protein] (n-C18:1) + Phosphate → Acyl carrier protein + Octadecanoyl-phosphate (n-C18:1)  (cytosol)
   Genes: WP_002976354.1

14. Acyl-phosphate:glycerol-3-phosphate acyltransferase (C18:1)
   Glycerol 3-phosphate + Octadecanoyl-phosphate (n-C18:1) → 1-octadec-11-enoyl-sn-glycerol 3-phosphate + H+ + Phosphate  (cytosol)

15. 1-octadec-7-enoyl-sn-glycerol 3-phosphate O-acyltransferase (n-C18:1), EC 2.3.1.51
   1-octadec-11-enoyl-sn-glycerol 3-phosphate + Cis-octadec-11-enoyl-[acyl-carrier protein] (n-C18:1) → Acyl carrier protein + 1,2-dioctadec-11-enoyl-sn-glycerol 3-phosphate  (cytosol)
   Genes: WP_238594307.1

16. CDP-diacylglycerol synthetase (n-C18:1), EC 2.7.7.41
   CTP + H+ + 1,2-dioctadec-11-enoyl-sn-glycerol 3-phosphate → CDP-1,2-dioctadec-11-enoylglycerol + Diphosphate  (cytosol)
   Genes: WP_034693239.1 or WP_079240096.1

17. Phosphatidylglycerol synthase (n-C18:1), EC 2.7.8.5
   CDP-1,2-dioctadec-11-enoylglycerol + Glycerol 3-phosphate → CMP + H+ + Phosphatidylglycerophosphate (dioctadec-11-enoyl, n-C18:1)  (cytosol)

18. Phosphatidylserine syntase (n-C18:1), EC 2.7.8.8
   CDP-1,2-dioctadec-11-enoylglycerol + L-Serine → CMP + H+ + Phosphatidylserine (dioctadec-11-enoyl, n-C18:1)  (cytosol)
   Genes: WP_079243001.1

19. Phosphatidylserine decarboxylase (n-C18:1), EC 4.1.1.65
   H+ + Phosphatidylserine (dioctadec-11-enoyl, n-C18:1) → CO2 + Phosphatidylethanolamine (dioctadec-11-enoyl, n-C18:1)  (cytosol)
   Genes: WP_079240097.1 or WP_079241755.1

20. Diacylglycerol kinase (n-C12:0)
   1,2-Diacyl-sn-glycerol (didodecanoyl, n-C12:0) + ATP → ADP + H+ + 1,2-didodecanoyl-sn-glycerol 3-phosphate  (cytosol)
   Genes: WP_079242203.1

21. CDP-diacylglycerol synthetase (n-C12:0), EC 2.7.7.41
   CTP + H+ + 1,2-didodecanoyl-sn-glycerol 3-phosphate → CDP-1,2-didodecanoylglycerol + Diphosphate  (cytosol)
   Genes: WP_034693239.1 or WP_079240096.1

22. Phosphatidylglycerol synthase (n-C12:0), EC 2.7.8.5
   CDP-1,2-didodecanoylglycerol + Glycerol 3-phosphate → CMP + H+ + Phosphatidylglycerophosphate (didodecanoyl, n-C12:0)  (cytosol)

23. Diacylglycerol kinase (n-C14:0)
   1,2-Diacyl-sn-glycerol (ditetradecanoyl, n-C14:0) + ATP → ADP + H+ + 1,2-ditetradecanoyl-sn-glycerol 3-phosphate  (cytosol)
   Genes: WP_079242203.1

24. CDP-diacylglycerol synthetase (n-C14:0), EC 2.7.7.41
   CTP + H+ + 1,2-ditetradecanoyl-sn-glycerol 3-phosphate → CDP-1,2-ditetradecanoylglycerol + Diphosphate  (cytosol)
   Genes: WP_034693239.1 or WP_079240096.1

25. Phosphatidylglycerol synthase (n-C14:0)
   CDP-1,2-ditetradecanoylglycerol + Glycerol 3-phosphate → CMP + H+ + Phosphatidylglycerophosphate (ditetradecanoyl, n-C14:0)  (cytosol)

26. Diacylglycerol kinase (n-C14:1)
   1,2-Diacyl-sn-glycerol (ditetradec-7-enoyl, n-C14:1) + ATP → ADP + H+ + 1,2-ditetradec-7-enoyl-sn-glycerol 3-phosphate  (cytosol)
   Genes: WP_079242203.1

27. CDP-diacylglycerol synthetase (n-C14:1), EC 2.7.7.41
   CTP + H+ + 1,2-ditetradec-7-enoyl-sn-glycerol 3-phosphate → CDP-1,2-ditetradec-7-enoylglycerol + Diphosphate  (cytosol)
   Genes: WP_079240096.1

28. Phosphatidylglycerol synthase (n-C14:1)
   CDP-1,2-ditetradec-7-enoylglycerol + Glycerol 3-phosphate → CMP + H+ + Phosphatidylglycerophosphate (ditetradec-7-enoyl, n-C14:1)  (cytosol)

29. Diacylglycerol kinase (n-C16:0), EC 2.7.1.107
   1,2-Diacyl-sn-glycerol (dihexadecanoyl, n-C16:0) + ATP → ADP + H+ + 1,2-dihexadecanoyl-sn-glycerol 3-phosphate  (cytosol)
   Genes: WP_079242203.1

30. Diacylglycerol kinase (n-C16:1)
   1,2-Diacyl-sn-glycerol (dihexadec-9-enoyl, n-C16:1) + ATP → ADP + H+ + 1,2-dihexadec-9-enoyl-sn-glycerol 3-phosphate  (cytosol)
   Genes: WP_079242203.1

31. CDP-diacylglycerol synthetase (n-C16:1), EC 2.7.7.41
   CTP + H+ + 1,2-dihexadec-9-enoyl-sn-glycerol 3-phosphate → CDP-1,2-dihexadec-9-enoylglycerol + Diphosphate  (cytosol)
   Genes: WP_034693239.1 or WP_079240096.1

32. Phosphatidylglycerol synthase (n-C16:1), EC 2.7.8.5
   CDP-1,2-dihexadec-9-enoylglycerol + Glycerol 3-phosphate → CMP + H+ + Phosphatidylglycerophosphate (dihexadec-9-enoyl, n-C16:1)  (cytosol)

33. Phosphatidylserine syntase (n-C16:1), EC 2.7.8.8
   CDP-1,2-dihexadec-9-enoylglycerol + L-Serine → CMP + H+ + Phosphatidylserine (dihexadec-9-enoyl, n-C16:1)  (cytosol)
   Genes: WP_079243001.1

34. Phosphatidylserine decarboxylase (n-C16:1), EC 4.1.1.65
   H+ + Phosphatidylserine (dihexadec-9-enoyl, n-C16:1) → CO2 + Phosphatidylethanolamine (dihexadec-9enoyl, n-C16:1)  (cytosol)
   Genes: WP_079240097.1 or WP_079241755.1

35. Diacylglycerol kinase (n-C18:0)
   1,2-Diacyl-sn-glycerol (dioctadecanoyl, n-C18:0) + ATP → ADP + H+ + 1,2-dioctadecanoyl-sn-glycerol 3-phosphate  (cytosol)
   Genes: WP_079242203.1

36. CDP-diacylglycerol synthetase (n-C18:0), EC 2.7.7.41
   CTP + H+ + 1,2-dioctadecanoyl-sn-glycerol 3-phosphate → CDP-1,2-dioctadecanoylglycerol + Diphosphate  (cytosol)
   Genes: WP_034693239.1 or WP_079240096.1

37. Phosphatidylglycerol synthase (n-C18:0), EC 2.7.8.5
   CDP-1,2-dioctadecanoylglycerol + Glycerol 3-phosphate → CMP + H+ + Phosphatidylglycerophosphate (dioctadecanoyl, n-C18:0)  (cytosol)

38. Diacylglycerol kinase (n-C18:1)
   1,2-Diacyl-sn-glycerol (dioctadec-11-enoyl, n-C18:1) + ATP → ADP + H+ + 1,2-dioctadec-11-enoyl-sn-glycerol 3-phosphate  (cytosol)
   Genes: WP_079242203.1

39. Lysophospholipase L2 (2-acylglycerophosphoethanolamine, n-C16:0), EC 3.1.1.5
   2-Acyl-sn-glycero-3-phosphoethanolamine (n-C16:0) + H2O → Sn-Glycero-3-phosphoethanolamine + H+ + Hexadecanoate (n-C16:0)  (cytosol)
   Genes: WP_079242549.1

40. Glycerophosphodiester phosphodiesterase (Glycerophosphoethanolamine), EC 3.1.4.2, 3.1.4.46
   Sn-Glycero-3-phosphoethanolamine + H2O → Ethanolamine + Glycerol 3-phosphate + H+  (cytosol)
   Genes: WP_079241620.1 or WP_079243857.1

41. Glycerol-3-phosphate acyltransferase (C16:0), EC 2.3.1.15
   Glycerol 3-phosphate + Palmitoyl-ACP (n-C16:0ACP) → 1-hexadecanoyl-sn-glycerol 3-phosphate + Acyl carrier protein  (cytosol)
   Genes: WP_002976354.1

42. Glycerol-3-phosphate acyltransferase (C18:1), EC 2.3.1.15
   Glycerol 3-phosphate + Cis-octadec-11-enoyl-[acyl-carrier protein] (n-C18:1) → 1-octadec-11-enoyl-sn-glycerol 3-phosphate + Acyl carrier protein  (cytosol)
   Genes: WP_002976354.1

43. Glycerol 3 phosphate dehydrogenase  NAD, EC 1.1.1.8, 1.1.1.94
   Dihydroxyacetone phosphate + H+ + NADH ⇌ Glycerol 3-phosphate + NAD+  (cytosol)
   Genes: WP_079240525.1 or WP_079243621.1

44. Glycerol 3 phosphate dehydrogenase  menaquinone 7
   Glycerol 3-phosphate + Menaquinone 7 → Dihydroxyacetone phosphate + Menaquinol 7  (cytosol)
   Genes: WP_079240242.1

45. Lysophospholipase L2 (2-acylglycerophosphoethanolamine, n-C16:1)
   2-Acyl-sn-glycero-3-phosphoethanolamine (n-C16:1) + H2O → Sn-Glycero-3-phosphoethanolamine + H+ + Hexadecenoate (n-C16:1)  (cytosol)
   Genes: WP_079242549.1

46. Lysophospholipase L2 (2-acylglycerophosphoethanolamine, n-C18:1)
   2-Acyl-sn-glycero-3-phosphoethanolamine (n-C18:1) + H2O → Sn-Glycero-3-phosphoethanolamine + H+ + Octadecenoate (n-C18:1)  (cytosol)
   Genes: WP_079242549.1

47. 2-acyl-glycerophospho-glycerol acyltransferase (n-C18:1)
   2-Acyl-sn-glycero-3-phosphoglycerol (n-C18:1) + ATP + Octadecenoate (n-C18:1) → AMP + Phosphatidylglycerol (dioctadec-11-enoyl, n-C18:1) + Diphosphate  (cytosol)

48. Lysophospholipase L2 (2-acylglycerophosphoglycerol, n-C16:0)
   2-Acyl-sn-glycero-3-phosphoglycerol (n-C16:0) + H2O → Glycerophosphoglycerol + H+ + Hexadecanoate (n-C16:0)  (cytosol)
   Genes: WP_079242549.1

49. Glycerophosphodiester phosphodiesterase (Glycerophosphoglycerol), EC 3.1.4.46
   Glycerophosphoglycerol + H2O → Glycerol 3-phosphate + Glycerol + H+  (cytosol)
   Genes: WP_079241620.1 or WP_079243857.1

50. Lysophospholipase L2 (2-acylglycerophosphoglycerol, n-C16:1)
   2-Acyl-sn-glycero-3-phosphoglycerol (n-C16:1) + H2O → Glycerophosphoglycerol + H+ + Hexadecenoate (n-C16:1)  (cytosol)
   Genes: WP_079242549.1

51. Lysophospholipase L2 (2-acylglycerophosphoglycerol, n-C18:1)
   2-Acyl-sn-glycero-3-phosphoglycerol (n-C18:1) + H2O → Glycerophosphoglycerol + H+ + Octadecenoate (n-C18:1)  (cytosol)
   Genes: WP_079242549.1

52. Phosphatidate phosphatase (periplasmic, n-C16:0), EC 3.1.3.4
   H2O + 1,2-dihexadecanoyl-sn-glycerol 3-phosphate → 1,2-Diacyl-sn-glycerol (dihexadecanoyl, n-C16:0) + Phosphate  (periplasm)

53. Phosphatidate phosphatase (periplasmic, n-C18:1)
   H2O + 1,2-dioctadec-11-enoyl-sn-glycerol 3-phosphate → 1,2-Diacyl-sn-glycerol (dioctadec-11-enoyl, n-C18:1) + Phosphate  (periplasm)

54. Phosphatidylglycerol phosphate phosphatase (periplasm, n-C14:0), EC 3.1.3.27
   H2O + Phosphatidylglycerophosphate (didodecanoyl, n-C12:0) → Phosphatidylglycerol (didodecanoyl, n-C12:0) + Phosphate  (periplasm)

55. Cardiolipin synthase (periplasmic, n-C12:0)
   2 Phosphatidylglycerol (didodecanoyl, n-C12:0) ⇌ Cardiolipin (tetradodecanoyl, n-C12:0) + Glycerol  (periplasm)

56. Cardiolipin hydrolase (periplasm, n-C12:0)
   Cardiolipin (tetradodecanoyl, n-C12:0) + H2O → H+ + 1,2-didodecanoyl-sn-glycerol 3-phosphate + Phosphatidylglycerol (didodecanoyl, n-C12:0)  (periplasm)

57. Phosphatidate phosphatase (periplasmic, n-C12:0)
   H2O + 1,2-didodecanoyl-sn-glycerol 3-phosphate → 1,2-Diacyl-sn-glycerol (didodecanoyl, n-C12:0) + Phosphate  (periplasm)

58. Phospholipase A1 (phosphatidylglycerol, n-C12:0) (periplasm)
   H2O + Phosphatidylglycerol (didodecanoyl, n-C12:0) → 2-Acyl-sn-glycero-3-phosphoglycerol (n-C12:0) + Dodecanoate (n-C12:0) + H+  (periplasm)

59. Cardiolipin synthase (periplasmic, n-C14:0)
   2 Phosphatidylglycerol (ditetradecanoyl, n-C14:0) ⇌ Cardiolipin (tetratetradecanoyl, n-C14:0) + Glycerol  (periplasm)

60. Cardiolipin hydrolase (periplasm, n-C14:0)
   Cardiolipin (tetratetradecanoyl, n-C14:0) + H2O → H+ + 1,2-ditetradecanoyl-sn-glycerol 3-phosphate + Phosphatidylglycerol (ditetradecanoyl, n-C14:0)  (periplasm)

61. Phosphatidate phosphatase (periplasmic, n-C14:0)
   H2O + 1,2-ditetradecanoyl-sn-glycerol 3-phosphate → 1,2-Diacyl-sn-glycerol (ditetradecanoyl, n-C14:0) + Phosphate  (periplasm)

62. Phospholipase A1 (phosphatidylglycerol, n-C14:0) (periplasm)
   H2O + Phosphatidylglycerol (ditetradecanoyl, n-C14:0) → 2-Acyl-sn-glycero-3-phosphoglycerol (n-C14:0) + H+ + Tetradecanoate (n-C14:0)  (periplasm)

63. Cardiolipin synthase (periplasmic, n-C14:1)
   2 Phosphatidylglycerol (ditetradec-7-enoyl, n-C14:1) ⇌ Cardiolipin (tetratetradec-7-enoyl, n-C14:1) + Glycerol  (periplasm)

64. Cardiolipin hydrolase (periplasm, n-C14:1)
   Cardiolipin (tetratetradec-7-enoyl, n-C14:1) + H2O → H+ + 1,2-ditetradec-7-enoyl-sn-glycerol 3-phosphate + Phosphatidylglycerol (ditetradec-7-enoyl, n-C14:1)  (periplasm)

65. Phosphatidate phosphatase (periplasmic, n-C14:1)
   H2O + 1,2-ditetradec-7-enoyl-sn-glycerol 3-phosphate → 1,2-Diacyl-sn-glycerol (ditetradec-7-enoyl, n-C14:1) + Phosphate  (periplasm)

66. Phospholipase A1 (phosphatidylglycerol, n-C14:1) (periplasm)
   H2O + Phosphatidylglycerol (ditetradec-7-enoyl, n-C14:1) → 2-Acyl-sn-glycero-3-phosphoglycerol (n-C14:1) + H+ + Tetradecenoate (n-C14:1)  (periplasm)

67. Cardiolipin synthase (periplasmic, n-C16:1)
   2 Phosphatidylglycerol (dihexadec-9-enoyl, n-C16:1) ⇌ Cardiolipin (tetrahexadec-9-enoyl, n-C16:1) + Glycerol  (periplasm)

68. Cardiolipin hydrolase (periplasm, n-C16:1)
   Cardiolipin (tetrahexadec-9-enoyl, n-C16:1) + H2O → H+ + 1,2-dihexadec-9-enoyl-sn-glycerol 3-phosphate + Phosphatidylglycerol (dihexadec-9-enoyl, n-C16:1)  (periplasm)

69. Phosphatidate phosphatase (periplasmic, n-C16:1)
   H2O + 1,2-dihexadec-9-enoyl-sn-glycerol 3-phosphate → 1,2-Diacyl-sn-glycerol (dihexadec-9-enoyl, n-C16:1) + Phosphate  (periplasm)

70. Phospholipase A1 (phosphatidylglycerol, n-C16:1) (periplasm)
   H2O + Phosphatidylglycerol (dihexadec-9-enoyl, n-C16:1) → 2-Acyl-sn-glycero-3-phosphoglycerol (n-C16:1) + H+ + Hexadecenoate (n-C16:1)  (periplasm)

71. Cardiolipin synthase (periplasmic, n-C18:0)
   2 Phosphatidylglycerol (dioctadecanoyl, n-C18:0) ⇌ Cardiolipin (tetraoctadecanoyl, n-C18:0) + Glycerol  (periplasm)

72. Cardiolipin hydrolase (periplasm, n-C18:0)
   Cardiolipin (tetraoctadecanoyl, n-C18:0) + H2O → H+ + 1,2-dioctadecanoyl-sn-glycerol 3-phosphate + Phosphatidylglycerol (dioctadecanoyl, n-C18:0)  (periplasm)

73. Phosphatidate phosphatase (periplasmic, n-C18:0)
   H2O + 1,2-dioctadecanoyl-sn-glycerol 3-phosphate → 1,2-Diacyl-sn-glycerol (dioctadecanoyl, n-C18:0) + Phosphate  (periplasm)

74. Phospholipase A1 (phosphatidylglycerol, n-C18:0) (periplasm)
   H2O + Phosphatidylglycerol (dioctadecanoyl, n-C18:0) → 2-Acyl-sn-glycero-3-phosphoglycerol (n-C18:0) + H+ + Octadecanoate (n-C18:0)  (periplasm)

75. Phosphatidylglycerol phosphate phosphatase (periplasm, n-C14:0)
   H2O + Phosphatidylglycerophosphate (ditetradecanoyl, n-C14:0) → Phosphatidylglycerol (ditetradecanoyl, n-C14:0) + Phosphate  (periplasm)

76. Phosphatidylglycerol phosphate phosphatase (periplasm, n-C14:1)
   H2O + Phosphatidylglycerophosphate (ditetradec-7-enoyl, n-C14:1) → Phosphatidylglycerol (ditetradec-7-enoyl, n-C14:1) + Phosphate  (periplasm)

77. Phosphatidylglycerol phosphate phosphatase (periplasm, n-C16:0), EC 3.1.3.27
   H2O + Phosphatidylglycerophosphate (dihexadecanoyl, n-C16:0) → Phosphatidylglycerol (dihexadecanoyl, n-C16:0) + Phosphate  (periplasm)

78. Phospholipase A1 (phosphatidylglycerol, n-C16:0) (periplasm)
   H2O + Phosphatidylglycerol (dihexadecanoyl, n-C16:0) → 2-Acyl-sn-glycero-3-phosphoglycerol (n-C16:0) + H+ + Hexadecanoate (n-C16:0)  (periplasm)

79. Phosphatidylglycerol phosphate phosphatase (periplasm, n-C16:1), EC 3.1.3.27
   H2O + Phosphatidylglycerophosphate (dihexadec-9-enoyl, n-C16:1) → Phosphatidylglycerol (dihexadec-9-enoyl, n-C16:1) + Phosphate  (periplasm)

80. Phosphatidylglycerol phosphate phosphatase (periplasm, n-C18:0), EC 3.1.3.27
   H2O + Phosphatidylglycerophosphate (dioctadecanoyl, n-C18:0) → Phosphatidylglycerol (dioctadecanoyl, n-C18:0) + Phosphate  (periplasm)

81. Phosphatidylglycerol phosphate phosphatase (periplasm, n-C18:1), EC 3.1.3.27
   H2O + Phosphatidylglycerophosphate (dioctadec-11-enoyl, n-C18:1) → Phosphatidylglycerol (dioctadec-11-enoyl, n-C18:1) + Phosphate  (periplasm)

82. Phospholipase A1 (phosphatidylglycerol, n-C18:1) (periplasm)
   H2O + Phosphatidylglycerol (dioctadec-11-enoyl, n-C18:1) → 2-Acyl-sn-glycero-3-phosphoglycerol (n-C18:1) + H+ + Octadecenoate (n-C18:1)  (periplasm)

83. Phospholipase A1 (phosphatidylethanolamine, n-C16:1) (periplasm)
   H2O + Phosphatidylethanolamine (dihexadec-9enoyl, n-C16:1) → 2-Acyl-sn-glycero-3-phosphoethanolamine (n-C16:1) + H+ + Hexadecenoate (n-C16:1)  (periplasm)

84. Phospholipase A1 (phosphatidylethanolamine, n-C18:1) (periplasm)
   H2O + Phosphatidylethanolamine (dioctadec-11-enoyl, n-C18:1) → 2-Acyl-sn-glycero-3-phosphoethanolamine (n-C18:1) + H+ + Octadecenoate (n-C18:1)  (periplasm)

Genes: WP_002976354.1, WP_238594307.1, WP_079242203.1, WP_034693239.1, WP_079240096.1, WP_079240525.1, WP_079243621.1, WP_079240242.1, WP_079241620.1, WP_079243857.1, WP_079242549.1, WP_076594296.1, WP_079240097.1, WP_079241755.1, WP_079243001.1